One subsystem of blankName (saracardoso/Metabolic_Models), a genome-scale metabolic model of Homo sapiens: 73 reactions and 92 genes.

reaction | equation | compartment | EC | gene rule | PMID
MAR01644 | 3alpha,7alpha,12alpha-trihydroxy-5beta-cholest-24-enoyl-CoA + H2O -> (24R,25R)3alpha,7alpha,12alpha,24-tetrahydroxy-5beta-cholestanoyl-CoA | mitochondria | 4.2.1.107 | ACAA1 and EHHADH and HSD17B4 | 10709654
MAR01651 | (24R,25R)3alpha,7alpha,12alpha,24-tetrahydroxy-5beta-cholestanoyl-CoA + NAD+ <-> 3alpha,7alpha,12alpha-trihydroxy-5beta-24-oxocholestanoyl-CoA + H+ + NADH | mitochondria | 1.1.1.35, 1.1.1.211 | HSD17B10 and HADHA and HADH | 10709654
MAR01920 | cholesterol-sulfate + H2O -> cholesterol + H+ + sulfate | cytosol | 3.1.6.2 | STS | 1606923, 10049998 Closed in the default model.
MAR01924 | cholesterol + STAR -> cholesterol-STAR | cytosol | - | STARD7 or STARD8 or STARD13 or STAR or STARD9 or STARD4 or STARD5 or STARD6 or STARD10 | 15897605 Closed in the default model.
MAR01926 | cholesterol-STAR -> cholesterol + STAR | mitochondria | - | - | 16973755 Closed in the default model.
MAR01927 | cholesterol + H+ + NADPH + O2 -> 22beta-hydroxycholesterol + H2O + NADP+ | mitochondria | 1.14.13.- | COQ6 or CYP2E1 or CYP4V2 | 9578606, 3024157 Closed in the default model.
MAR01928 | 22beta-hydroxycholesterol + H+ + NADPH + O2 -> 20alpha,22beta dihydroxycholesterol + H2O + NADP+ | mitochondria | 1.14.15.16 | CYP11A1 | 3024157, 9578606 Closed in the default model.
MAR01929 | 20alpha,22beta dihydroxycholesterol + H+ + NADPH + O2 -> 2 H2O + isocaproic-aldehyde + NADP+ + pregnenolone | mitochondria | 1.14.15.16 | CYP11A1 | 9578606, 3024157 Closed in the default model.
MAR07935 | cholesterol + H+ + NADPH + 2 O2 -> 2 H2O + isocaproic-aldehyde + NADP+ + pregnenolone | mitochondria | 1.14.15.6 | CYP11A1 | -
Formation of 21-hydroxypregnenolone | H+ + NADPH + O2 + pregnenolone -> 21-hydroxypregnenolone + H2O + NADP+ | cytosol | 1.14.99.10 | CYP21A2 | - Closed in the default model.
Formation of 11-deoxycorticosterone | 21-hydroxypregnenolone + NAD+ -> 11-deoxycorticosterone + H+ + NADH | cytosol | 1.1.1.145, 5.3.3.1 | HSD3B1 or HSD3B2 | -
MAR01948 | 17alpha-hydroxypregnenolone + H+ + NADPH + O2 -> 17alpha,21-dihydroxypregnenolone + H2O + NADP+ | cytosol | 1.14.99.10 | CYP21A2 | - Closed in the default model.
MAR01949 | 17alpha,21-dihydroxypregnenolone + NAD+ -> 11-deoxycortisol + H+ + NADH | cytosol | 1.1.1.145, 5.3.3.1 | HSD3B1 or HSD3B2 | - Closed in the default model.
MAR01990 | cortisol + H2O + NADP+ -> 21-deoxycortisol + H+ + NADPH + O2 | cytosol | 1.14.99.10 | CYP21A2 | -
MAR01991 | 21-deoxycortisol + H2O + NADP+ -> 11beta-hydroxyprogesterone + H+ + NADPH + O2 | cytosol | 1.14.99.9 | CYP17A1 | -
MAR01992 | 11beta-hydroxyprogesterone + H+ + NADPH + O2 -> corticosterone + H2O + NADP+ | cytosol | 1.14.99.10 | CYP21A2 | -
MAR02003 | 3alpha-hydroxy-5alpha-pregnan-20-one + NADP+ -> 5alpha-pregnane-3,20-dione + H+ + NADPH | cytosol | 1.1.1.213 | AKR1C2 or AKR1C1 or AKR1C3 or AKR1C4 | - Closed in the default model.
MAR02002 | 5alpha-pregnane-3,20-dione + NADP+ <-> H+ + NADPH + progesterone | cytosol | 1.3.1.30 | SRD5A3 or SRD5A1 or SRD5A2 | -
MAR01993 | H+ + NADPH + O2 + progesterone -> 11beta-hydroxyprogesterone + H2O + NADP+ | cytosol | 1.14.15.4 | CYP11B1 or CYP11B2 | - Closed in the default model.
MAR02007 | H+ + NADPH + O2 + progesterone -> 11-deoxycorticosterone + H2O + NADP+ | cytosol | 1.14.99.10 | CYP21A2 | 3487786, 3038528 Closed in the default model.
MAR07976 | H+ + NADPH + progesterone -> 20alpha-hydroxy-4-pregnen-3-one + NADP+ | cytosol | - | AKR1C1 | -
MAR10066 | 20alpha-hydroxy-4-pregnen-3-one + NAD+ -> H+ + NADH + progesterone | cytosol | - | AKR1C1 | 11013348, 6935192, 10557352, 8172618 Closed in the default model.
MAR02004 | 5alpha-pregnane-3,20-dione + H+ + NADH <-> allopregnanolone + NAD+ | cytosol | 1.1.1.50 | AKR1C4 | 12416991
MAR02005 | allopregnanolone + H+ + NADH + O2 -> 21-hydroxyallopregnanolone + H2O + NAD+ | cytosol | 1.14.99.10 | CYP21A2 | 12376740
MAR02009 | 11-deoxycorticosterone + H+ + NADPH + O2 -> corticosterone + H2O + NADP+ | mitochondria | 1.14.15.4 | CYP11B1 or CYP11B2 | 2592361, 1741400 Closed in the default model.
MAR02010 | corticosterone + H+ + NADPH + O2 -> 18-hydroxycorticosterone + H2O + NADP+ | mitochondria | 1.14.15.5 | CYP11B2 | 2592361, 2256920 Closed in the default model.
MAR02011 | 18-hydroxycorticosterone + H+ + NADPH + O2 -> aldosterone + 2 H2O + NADP+ | mitochondria | 1.14.15.5 | CYP11B2 | 2592361, 2256920 Closed in the default model.
MAR04766 | bilirubin + 2 UDP-glucuronate -> bilirubin-bisglucuronoside + 2 UDP | endoplasmic reticulum | 2.4.1.17 | UGT2B10 or UGT2A3 or UGT2B28 or UGT3A1 or UGT2B4 or UGT1A6 or UGT3A2 or UGT2B7 or UGT2A1 or UGT2B15 or UGT2B17 or UGT2B11 or UGT1A5 or UGT1A9 or UGT1A1 or UGT1A8 or UGT1A10 or UGT1A3 or UGT1A7 or UGT1A4 | 10575553, 12920162, 16399341 Closed in the default model.
MAR06795 | 2 3,5-diiodo-L-tyrosine + H2O2 -> dehydroalanine + 2 H2O + thyroxine | cytosol | 1.11.1.8 | TPO | - Closed in the default model.
MAR06796 | 3,5-diiodo-L-tyrosine + 3-iodo-L-tyrosine + H2O2 -> dehydroalanine + 2 H2O + triiodothyronine | cytosol | 1.11.1.8 | TPO | - Closed in the default model.
MAR07930 | NAD+ + pregnenolone -> H+ + NADH + progesterone | cytosol | 5.3.3.1 | HSD3B1 or HSD3B2 | -
MAR07934 | 11-deoxycorticosterone + H+ + NADPH + 2 O2 -> aldosterone + 2 H2O + NADP+ | mitochondria | 1.14.15.5 | CYP11B2 | -
MAR07936 | 17alpha-hydroxypregnenolone + H+ + NADPH + 0.5 O2 -> acetaldehyde + dehydroepiandrosterone + H2O + NADP+ | endoplasmic reticulum | 1.14.99.9 | CYP17A1 | - Closed in the default model.
MAR07954 | dehydroepiandrosterone + NAD+ -> 4-androstene-3,17-dione + H+ + NADH | endoplasmic reticulum | 5.3.3.1 | HSD3B1 or HSD3B2 | - Closed in the default model.
MAR07940 | 4-androstene-3,17-dione + NADPH + 2 O2 -> estrone + formate + 2 H2O + NADP+ | endoplasmic reticulum | - | CYP3A43 or CYP2D6 or CYP3A5 or CYP2C18 or CYP2E1 or CYP2J2 or CYP19A1 or CYP1B1 or CYP2C9 or CYP2C8 or CYP1A1 or CYP1A2 or CYP4B1 or CYP2U1 or CYP3A4 or CYP3A7 or CYP2S1 or CYP4F11 or CYP4Z1 or CYP4F12 or CYP4X1 or CYP4F8 or CYP2B6 or CYP2F1 or CYP2A13 or CYP2A7 or CYP2A6 or CYP3A7-CYP3A51P | -
MAR07962 | estrone + UDP-glucuronate -> estrone-glucuronide + UDP | endoplasmic reticulum | 2.4.1.17 | UGT1A1 or UGT1A8 or UGT1A10 | - Closed in the default model.
MAR07968 | estrone + H+ + NADH -> estradiol-17beta + NAD+ | endoplasmic reticulum | 1.1.1.62, 1.1.1.64 | HSD17B6 or HSD17B2 or HSD17B1 or HSD17B7 or HSD17B12 or HSD17B11 or HSD17B8 | - Closed in the default model.
MAR07648 | estradiol-17beta + UDP-glucuronate -> estradiol-17beta 3-glucuronide + UDP | endoplasmic reticulum | 2.4.1.17 | UGT2B10 or UGT2A3 or UGT2B28 or UGT3A1 or UGT2B4 or UGT1A6 or UGT3A2 or UGT2B7 or UGT2A1 or UGT2B15 or UGT2B17 or UGT2B11 or UGT1A5 or UGT1A9 or UGT1A1 or UGT1A8 or UGT1A10 or UGT1A3 or UGT1A7 or UGT1A4 | -
ESTRr | estradiol-17beta + H+ + NADPH + O2 -> estriol + H2O + NADP+ | endoplasmic reticulum | - | - | -
MAR07984 | estriol + UDP-glucuronate -> 16-glucuronide-estriol + UDP | endoplasmic reticulum | 2.4.1.17 | UGT2B28 or UGT2B4 or UGT1A1 or UGT1A8 or UGT1A10 | - Closed in the default model.
MAR02041 | estrone [endoplasmic reticulum] + H+ [cytosol] + NADPH [endoplasmic reticulum] -> estradiol-17beta [endoplasmic reticulum] + NADP+ [endoplasmic reticulum] | several | 1.1.1.62, 1.1.1.64 | HSD17B6 or HSD17B2 or HSD17B1 or HSD17B7 or HSD17B12 or HSD17B11 or HSD17B8 | 19027824 Closed in the default model.
Testicular 17-Beta-Hydroxysteroid Dehydrogenase | estrone + H+ + NADPH -> estradiol-17beta + NADP+ | endoplasmic reticulum | 1.1.1.62 | HSD17B7 | 12732193
MAR07955 | 4-androstene-3,17-dione + H+ + NADH -> NAD+ + testosterone | endoplasmic reticulum | 1.1.1.239 | HSD17B6 or HSD17B2 or HSD17B8 | - Closed in the default model.
MAR07941 | NADPH + 2 O2 + testosterone -> estradiol-17beta + formate + 2 H2O + NADP+ | endoplasmic reticulum | - | CYP3A43 or CYP2D6 or CYP3A5 or CYP2C18 or CYP2E1 or CYP2J2 or CYP19A1 or CYP1B1 or CYP2C9 or CYP2C8 or CYP1A1 or CYP1A2 or CYP4B1 or CYP2U1 or CYP3A4 or CYP3A7 or CYP2S1 or CYP4F11 or CYP4Z1 or CYP4F12 or CYP4X1 or CYP4F8 or CYP2B6 or CYP2F1 or CYP2A13 or CYP2A7 or CYP2A6 or CYP3A7-CYP3A51P | - Closed in the default model.
MAR07957 | H+ + NADPH + O2 + testosterone -> 19-hydroxytestosterone + H2O + NADP+ | endoplasmic reticulum | 1.14.14.1 | CYP3A43 or CYP2D6 or CYP3A5 or CYP2C18 or CYP2E1 or CYP2J2 or CYP19A1 or CYP1B1 or CYP2C9 or CYP2C8 or CYP1A1 or CYP1A2 or CYP4B1 or CYP2U1 or CYP3A4 or CYP3A7 or CYP2C19 or CYP2S1 or CYP4F11 or CYP4Z1 or CYP4F12 or CYP4X1 or CYP4F8 or CYP2B6 or CYP2F1 or CYP2A13 or CYP2A7 or CYP2A6 or CYP3A7-CYP3A51P | - Closed in the default model.
MAR07958 | H+ + NADPH + O2 + testosterone -> 6beta-hydroxytestosterone + H2O + NADP+ | endoplasmic reticulum | 1.14.14.1 | CYP3A7 or CYP3A7-CYP3A51P | - Closed in the default model.
MAR07959 | testosterone + UDP-glucuronate -> testosterone glucuronide + UDP | endoplasmic reticulum | 2.4.1.17 | UGT2B28 or UGT2B7 or UGT2B17 or UGT1A1 or UGT1A8 or UGT1A10 | - Closed in the default model.
MAR07939 | 17alpha-hydroxypregnenolone + NAD+ -> 17alpha-hydroxyprogesterone + H+ + NADH | endoplasmic reticulum | 5.3.3.1 | HSD3B1 or HSD3B2 | - Closed in the default model.
MAR07928 | 17alpha-hydroxyprogesterone + H+ + NADPH + O2 -> 11-deoxycortisol + H2O + NADP+ | endoplasmic reticulum | 1.14.99.10 | CYP21A2 | -
MAR07938 | 17alpha-hydroxyprogesterone + H+ + NADPH + 0.5 O2 -> 4-androstene-3,17-dione + acetaldehyde + H2O + NADP+ | endoplasmic reticulum | 1.14.99.9 | CYP17A1 | - Closed in the default model.
MAR07942 | cortisone + H+ + NADPH <-> cortisol + NADP+ | endoplasmic reticulum | 1.1.1.146 | HSD11B1 | -
MAR07943 | cortisone + H+ + NADH <-> cortisol + NAD+ | endoplasmic reticulum | 1.1.1.- | HSD11B2 | -
RE2768R | cortisol + H+ + NADPH -> 11beta-hydroxyandrost-4-ene-3,17-dione + acetaldehyde + H2O + NADP+ | endoplasmic reticulum | 2.3.1.65 | CYP17A1 | 10049998
MAR07945 | estrone 3-sulfate + H2O -> estrone + H+ + sulfate | endoplasmic reticulum | 3.1.6.2 | STS | -
MAR07948 | H2O + pregnenolone sulfate -> H+ + pregnenolone + sulfate | endoplasmic reticulum | 3.1.6.2 | STS | - Closed in the default model.
MAR07931 | NAD+ + pregnenolone -> H+ + NADH + progesterone | endoplasmic reticulum | 5.3.3.1 | HSD3B1 or HSD3B2 | - Closed in the default model.
MAR07932 | H+ + NADPH + O2 + progesterone -> 11-deoxycorticosterone + H2O + NADP+ | endoplasmic reticulum | 1.14.99.10 | CYP21A2 | - Closed in the default model.
MAR07937 | H+ + NADPH + O2 + progesterone -> 17alpha-hydroxyprogesterone + H2O + NADP+ | endoplasmic reticulum | 1.14.99.9 | CYP17A1 | - Closed in the default model.
MAR07950 | cholesterol-sulfate + H2O -> cholesterol + H+ + sulfate | endoplasmic reticulum | 3.1.6.2 | STS | - Closed in the default model.
MAR07952 | dehydroepiandrosterone sulfate + H2O -> dehydroepiandrosterone + H+ + sulfate | endoplasmic reticulum | 3.1.6.2 | STS | - Closed in the default model.
MAR07965 | androsterone + UDP-glucuronate -> androsterone-glucuronide + UDP | endoplasmic reticulum | 2.4.1.17 | UGT2B28 or UGT2B7 or UGT2B17 or UGT1A1 or UGT1A8 or UGT1A10 | -
MAR07970 | androsterone + H+ + NADPH + 1.5 O2 -> 16alpha-hydroxydehydroepiandrosterone + 2 H2O + NADP+ | endoplasmic reticulum | 1.1.1.270 | HSD17B7 | -
MAR07971 | 16alpha-hydroxydehydroepiandrosterone + H+ + NADH -> 5alpha-androstane-3,17-dione + H2O + NAD+ | endoplasmic reticulum | 5.3.3.1 | HSD3B1 or HSD3B2 | -
MAR07972 | 16alpha-hydroxydehydroepiandrosterone + H+ + NADPH -> 5alpha-androstane-3,17-dione + H2O + NADP+ | endoplasmic reticulum | 5.3.3.1 | HSD3B1 or HSD3B2 | - Closed in the default model.
MAR07973 | 17alpha-hydroxypregnenolone + NAD+ -> 17alpha-hydroxyprogesterone + H+ + NADH | cytosol | 5.3.3.1 | HSD3B1 or HSD3B2 | -
MAR01989 | 17alpha-hydroxyprogesterone + H+ + NADPH + O2 -> 21-deoxycortisol + H2O + NADP+ | cytosol | 1.14.15.4 | CYP11B1 or CYP11B2 | - Closed in the default model.
MAR07974 | 5-alpha-dihydrotestosterone + PAPS -> 5alpha-dihydrotestosterone-sulfate + H+ + PAP | cytosol | 2.8.2.14 | SULT2A1 | - Closed in the default model.
MAR07978 | PAPS + testosterone -> H+ + PAP + testosterone sulfate | cytosol | 2.8.2.14 | SULT2A1 | - Closed in the default model.
MAR07980 | etiocholanolone + UDP-glucuronate -> etiocholan-3alpha-ol-17-one 3-glucuronide + UDP | endoplasmic reticulum | 2.4.1.17 | UGT1A1 or UGT1A8 or UGT1A10 | -
MAR07987 | 5-alpha-dihydrotestosterone + UDP-glucuronate -> 5alpha-dihydrotestosterone-glucuronide + UDP | endoplasmic reticulum | 2.4.1.17 | UGT2B28 or UGT2B4 or UGT1A1 or UGT1A8 or UGT1A10 | - Closed in the default model.
UDP-Glucuronosyltransferase 1-10 Precursor, Microsomal | bilirubin + UDP-glucuronate <-> bilirubin-monoglucuronoside + UDP | endoplasmic reticulum | 2.4.1.17 | UGT1A8 | 7945246
Hydroxylation of Androst-4-Ene-3, 17-Dione | 4-androstene-3,17-dione + H+ + NADPH + O2 -> H2O + NADP+ + 19-Hydroxyandrost-4-Ene-3,17-Dione | cytosol | 1.14.14.1 | CYP2D6 | 21962087 Closed in the default model.
ESTR2r | 16alpha-hydroxyestrone + H+ + NADH -> estriol + NAD+ | endoplasmic reticulum | 6.2.1.2 | - | - Closed in the default model.

Subsystem: Steroid metabolism